bin_086 (David-Lee86/min-com-choc): aerobic respiration I (cytochrome c)
Organism: an organism or community that the file does not name
4 reactions and 21 genes.

reaction | equation | compartment | EC | gene rule | PMID
NADH-DEHYDROG-A-RXN: NADH dehydrogenase (ubiquinone-8 ) | 5 H+ [cytosol] + NADH [cytosol] + a ubiquinone [cytosol] ⇌ 4 H+ [extracellular] + NAD+ [cytosol] + a ubiquinol [cytosol] | several | - | (bin_086_contig5_553166_554080_+) or (bin_086_contig6_1936_2292_-) or (bin_086_contig5_552717_553172_+) or (bin_086_contig6_8612_8815_-) or (bin_086_contig6_28330_28971_+) or (bin_086_contig6_2375_2800_-) or (bin_086_contig6_4561_5085_-) or (bin_086_contig6_29761_30540_+) or (bin_086_contig5_553984_554754_+) or (bin_086_contig6_5489_6052_-) or (bin_086_contig1_378425_379798_-) or (bin_086_contig6_6083_6565_-) or (bin_086_contig6_8881_9030_-) or (bin_086_contig6_3971_4276_-) or (bin_086_contig6_7335_7535_-) or (bin_086_contig6_9060_9479_-) | -
1.10.2.2-RXN | a ubiquinol [cytosol] + 2 an oxidized c-type cytochrome [extracellular] → 2 H+ [extracellular] + a ubiquinone [cytosol] + 2 a reduced c-type cytochrome [extracellular] | several | - | bin_086_contig5_541834_542466_- | -
CYTOCHROME-C-OXIDASE-RXN: cytochrome-c oxidase | 8 H+ [cytosol] + dioxygen [cytosol] + 4 a reduced c-type cytochrome [extracellular] → 4 H+ [extracellular] + 2 H2O [cytosol] + 4 an oxidized c-type cytochrome [extracellular] | several | - | (bin_086_contig5_622357_623001_-) or (bin_086_contig7_199119_200615_-) or (bin_086_contig8_178725_179162_-) | -
SUCCINATE-DEHYDROGENASE-UBIQUINONE-RXN: succinate dehydrogenase (irreversible) | a ubiquinone + succinate → a ubiquinol + fumarate | cytosol | - | bin_086_contig8_164977_166719_- | -